Chloroalkane and chloroalkene degradation in an organism or community that the file does not name
Subsystem of 214675.23.man (O2U/Lepto-Gluc-Metab), a genome-scale metabolic model of an organism or community that the file does not name. It holds 7 reactions and 13 genes.
The model file names no subsystems; reactions are grouped by the subsystem or pathway that their identifiers have in BiGG, VMH, KEGG or MetaCyc, so a group may be only a fragment of its pathway.
Identifiers like metf:CFE53_03355 are KEGG genes, often of other species, which seem to stand in for this genome's matching genes.

reaction | equation | compartment | EC | gene rule | PMID
Reduced Ferredoxin:Acetylene Oxidoreductase (Atp-Hydrolysing) | Ethyne + H2O + ATP + H+ + Reducedferredoxin <=> Ethylene + ADP + Phosphate + Oxidizedferredoxin | cytosol | 1.18.6.1 | metf:CFE53_03355 or mey:TM49_15590 or ceu:A7L45_06245 or ctyk:CTK_C15030 | -
cis-1,3-Dichloropropene chlorohydrolase | cis-1,3-Dichloropropene + H2O <=> cis-3-Chloro-2-propene-1-ol + H+ + Cl- | cytosol | 3.8.1.5 | rhoz:GXP67_10580 | -
1,2-Dichloroethane halidohydrolase | Dutch liquid + H2O <=> 2-Chloroethanol + H+ + Cl- | cytosol | 3.8.1.5 | rhoz:GXP67_10580 | -
trans-1,3-Dichloropropene chlorohydrolase | trans-1,3-Dichloropropene + H2O <=> trans-3-Chloro-2-propene-1-ol + H+ + Cl- | cytosol | 3.8.1.5 | rhoz:GXP67_10580 | -
cis-3-Chloro-2-propene-1-ol:NAD+ oxidoreductase | NAD + cis-3-Chloro-2-propene-1-ol <=> NADH + H+ + cis-3-Chloroallyl aldehyde | cytosol | 1.1.1.1 | lil:LA_3354 or tpe:Tpen_1516 or lic:LIC_11357 or bxe:Bxe_C1266 or ecas:ECBG_00902 or lil:LA_0325 | -
rxn06890 | cis-3-Chloroallyl aldehyde + H2O => cis-3-Chloroacrylic acid + 3 H+ | cytosol | 1.2.1.3 | lil:LA_0869 or sld:T261_0279 | -
Chloroacetaldehyde:NAD+ oxidoreductase | 2-Chloroethanal + H2O + NAD <=> Chloroacetic acid + NADH + 2 H+ | cytosol | 1.2.1.-, 1.2.1.3 | lil:LA_0869 or sld:T261_0279 | -